A KEGG organism pathway
Organism: Streptomyces sp. RPA4-2 (Prokaryotes > Bacteria > Actinomycetota > Streptomyces)
Genes are placed on KEGG's reference pathway by orthology. The organism may not use every step.

Reactions
  L-Tyrosine <=> 3-(4-Hydroxyphenyl)pyruvate. L-Tyrosine + 2-Oxoglutarate <=> 3-(4-Hydroxyphenyl)pyruvate + L-Glutamate (R00734, EC 2.6.1.1, 2.6.1.9). Catalysed by aspartate aminotransferase: HEP85_23800; histidinol-phosphate aminotransferase: cobC (HEP85_10320), HEP85_11525, hisC (HEP85_20635).
  Prephenate => 3-(4-Hydroxyphenyl)pyruvate. Prephenate + NAD+ <=> 3-(4-Hydroxyphenyl)pyruvate + CO2 + NADH + H+ (R01728, EC 1.3.1.12). Catalysed by prephenate dehydrogenase: HEP85_09715.

Name of this pathway: Novobiocin biosynthesis - Streptomyces sp. RPA4-2
KEGG pathway srpz00401
Class: Metabolism > Biosynthesis of other secondary metabolites
